ubiquinol-8 biosynthesis (eukaryotic) in an organism or community that the file does not name
Subsystem of output_orthofinder_from_HS (PaulineGHG/aucomana), a genome-scale metabolic model of an organism or community that the file does not name. It holds 4 reactions and 4 genes.

1. 2-octaprenyl-6-methoxyphenol hydroxylase
   2-methoxy-6-(all-trans-octaprenyl)phenol + dioxygen + NADPH + H+ -> 2-methoxy-6-all trans-octaprenyl-1,4-benzoquinol + H2O + NADP+  (cytosol)
   Genes: c3489

2. 4-hydroxybenzoate polyprenyl transferase
   all-trans-octaprenyl diphosphate + 4-Hydroxybenzoate -> 4-hydroxy-3-octaprenylbenzoate + diphosphate  (cytosol)
   Genes: c5010

3. 2-octaprenyl-3-methyl-6-methoxy-1,4-benzoquinol hydroxylase
   6-methoxy-3-methyl-2-all-trans-octaprenyl-1,4-benzoquinol + dioxygen + a reduced unknown two electron carrier -> 3-demethylubiquinol-8 + H2O + an oxidized unknown electron carrier  (cytosol)
   Genes: c0748

4. 3-demethylubiquinone-9 3-O-methyltransferase
   S-adenosyl-L-methionine + 3-demethylubiquinol-8 -> H+ + ubiquinol-8 + S-adenosyl-L-homocysteine  (cytosol)
   Genes: c2774